# Cardiolipin Biosynthesis CL(22:5(7Z,10Z,13Z,16Z,19Z)/18:0/22:5(7Z,10Z,13Z,16Z,19Z)/22:6(4Z,7Z,10Z,13Z,16Z,19Z)) (SMP0080270, PW081286)

Organism: Bos taurus
Category: Metabolic

## Reactions
1. NADH + Dihydroxyacetone phosphate + Hydrogen Ion => NAD + Glycerol 3-phosphate; catalysed by Glycerol-3-phosphate dehydrogenase [NAD(+)], cytoplasmic (GPD1)
2. Clupanodonoyl-CoA + Glycerol 3-phosphate => Coenzyme A + LPA(22:5(7Z,10Z,13Z,16Z,19Z)/0:0); catalysed by Dihydroxyacetone phosphate acyltransferase (GNPAT)
3. Stearoyl-CoA + LPA(22:5(7Z,10Z,13Z,16Z,19Z)/0:0) => Coenzyme A + PA(22:5(7Z,10Z,13Z,16Z,19Z)/18:0); catalysed by 1-acyl-sn-glycerol-3-phosphate acyltransferase delta (AGPAT4)
4. Transport: PA(22:5(7Z,10Z,13Z,16Z,19Z)/18:0) [Mitochondrial Outer Membrane] => PA(22:5(7Z,10Z,13Z,16Z,19Z)/18:0) [Mitochondrial Inner Membrane]
5. Cytidine triphosphate + PA(22:5(7Z,10Z,13Z,16Z,19Z)/18:0) => CDP-DG(22:5(7Z,10Z,13Z,16Z,19Z)/18:0) + Pyrophosphate; catalysed by Phosphatidate cytidylyltransferase 2 (CDS2); EC 2.7.7.41
6. CDP-DG(22:5(7Z,10Z,13Z,16Z,19Z)/18:0) + Glycerol 3-phosphate => PGP(22:5(7Z,10Z,13Z,16Z,19Z)/18:0) + Cytidine monophosphate; catalysed by CDP-diacylglycerol--glycerol-3-phosphate 3-phosphatidyltransferase, mitochondrial (PGS1); EC 2.7.8.5
7. PGP(22:5(7Z,10Z,13Z,16Z,19Z)/18:0) + Water => PG(22:5(7Z,10Z,13Z,16Z,19Z)/18:0) + Phosphate; catalysed by Protein tyrosine phosphatase, mitochondrial 1 (PTPMT1)
8. PG(22:5(7Z,10Z,13Z,16Z,19Z)/18:0) + CDP-DG(22:5(7Z,10Z,13Z,16Z,19Z)/22:6(4Z,7Z,10Z,13Z,16Z,19Z)) => Cytidine monophosphate + CL(22:5(7Z,10Z,13Z,16Z,19Z)/18:0/22:5(7Z,10Z,13Z,16Z,19Z)/22:6(4Z,7Z,10Z,13Z,16Z,19Z)); catalysed by CRLS1 protein (CRLS1)

## Linked pathways
Glycolysis via Dihydroxyacetone phosphate

## Proteins
Glycerol-3-phosphate dehydrogenase [NAD(+)], cytoplasmic (GPD1, Q5EA88); Phosphatidate cytidylyltransferase 2 (CDS2, A0JNC1); Dihydroxyacetone phosphate acyltransferase (GNPAT, A4IF87); CDP-diacylglycerol--glycerol-3-phosphate 3-phosphatidyltransferase, mitochondrial (PGS1, Q2KJ28); CRLS1 protein (CRLS1, A5PJS7); Protein tyrosine phosphatase, mitochondrial 1 (PTPMT1, Q2NKZ7); 1-acyl-sn-glycerol-3-phosphate acyltransferase delta (AGPAT4, Q5E9R2)

## Metabolites
CDP-DG(22:5(7Z,10Z,13Z,16Z,19Z)/18:0); CDP-DG(22:5(7Z,10Z,13Z,16Z,19Z)/22:6(4Z,7Z,10Z,13Z,16Z,19Z)); CL(22:5(7Z,10Z,13Z,16Z,19Z)/18:0/22:5(7Z,10Z,13Z,16Z,19Z)/22:6(4Z,7Z,10Z,13Z,16Z,19Z)); Clupanodonoyl-CoA; Coenzyme A; Cytidine monophosphate; Cytidine triphosphate; Dihydroxyacetone phosphate; Glycerol 3-phosphate; Hydrogen Ion; LPA(22:5(7Z,10Z,13Z,16Z,19Z)/0:0); NAD; NADH; PA(22:5(7Z,10Z,13Z,16Z,19Z)/18:0); PG(22:5(7Z,10Z,13Z,16Z,19Z)/18:0); PGP(22:5(7Z,10Z,13Z,16Z,19Z)/18:0); Phosphate; Pyrophosphate; Stearoyl-CoA; Water

## Description
Cardiolipin (CL) is an important component of the inner mitochondrial membrane where it constitutes about 20% of the total lipid composition. It is essential for the optimal function of numerous enzymes that are involved in mitochondrial energy metabolism. (Wikipedia) Cardiolipin biosynthesis occurs mainly in the mitochondria, but there also exists an alternative synthesis route for CDP-diacylglycerol that takes place in the endoplasmic reticulum. This second route may supplement this pathway. All membrane-localized enzymes are coloured dark green in the image. First, dihydroxyacetone phosphate (or glycerone phosphate) from glycolysis is used by the cytosolic enzyme glycerol-3-phosphate dehydrogenase [NAD(+)] to synthesize sn-glycerol 3-phosphate. Second, the mitochondrial outer membrane enzyme glycerol-3-phosphate acyltransferase esterifies an acyl-group to the sn-1 position of sn-glycerol 3-phosphate to form 1-acyl-sn-glycerol 3-phosphate (lysophosphatidic acid or LPA). Third, the enzyme 1-acyl-sn-glycerol-3-phosphate acyltransferase converts LPA into phosphatidic acid (PA or 1,2-diacyl-sn-glycerol 3-phosphate) by esterifying an acyl-group to the sn-2 position of the glycerol backbone. PA is then transferred to the inner mitochondrial membrane to continue cardiolipin synthesis. Fourth, magnesium-dependent phosphatidate cytidylyltransferase catalyzes the conversion of PA into CDP-diacylglycerol. Fifth, CDP-diacylglycerol--glycerol-3-phosphate 3-phosphatidyltransferase synthesizes phosphatidylglycerophosphate (PGP). Sixth, phosphatidylglycerophosphatase and protein-tyrosine phosphatase dephosphorylates PGP to form phosphatidylglycerol (PG). Last, cardiolipin synthase catalyzes the synthesis of cardiolipin by transferring a phosphatidyl group from a second CDP-diacylglycerol to PG. It requires a divalent metal cation cofactor.